De Novo Triacylglycerol Biosynthesis TG(16:0/22:6(4Z,7Z,10Z,13Z,16Z,19Z)/22:1(13Z)) (SMP0152148)

Organism: Bos taurus
Category: Metabolite Pathway / Metabolic
Propagated by homology from SMP0018230

Summary:
A triglyceride (TG, triacylglycerol, TAG, or triacylglyceride) is an ester derived from glycerol and three fatty acids. Triglycerides are the main constituents of body fat in humans and other animals, as well as vegetable fat. They are also present in the blood to enable the bidirectional transference of adipose fat and blood glucose from the liver, and are a major component of human skin oils. (Wikipedia) De novo biosynthesis of triglycerides is also known as the phosphatidic acid pathway, and it is mainly associated with the liver and adipose tissue. All membrane-localized enzymes are coloured dark green in the image. First, dihydroxyacetone phosphate (or glycerone phosphate) from glycolysis is used by the cytosolic enzyme glycerol-3-phosphate dehydrogenase [NAD(+)] to synthesize sn-glycerol 3-phosphate. Second, the mitochondrial outer membrane enzyme glycerol-3-phosphate acyltransferase esterifies an acyl-group to the sn-1 position of sn-glycerol 3-phosphate to form 1-acyl-sn-glycerol 3-phosphate (lysophosphatidic acid or LPA). The next three steps are localized to the endoplasmic reticulum membrane. The enzyme 1-acyl-sn-glycerol-3-phosphate acyltransferase converts LPA into phosphatidic acid (1,2-diacyl-sn-glycerol 3-phosphate) by esterifying an acyl-group to the sn-2 position of the glycerol backbone. Next, magnesium-dependent phosphatidate phosphatase catalyzes the conversion of phosphatidic acid into diacylglycerol. Last, the enzyme diacylglycerol O-acyltransferase synthesizes triacylglycerol from diacylglycerol and a fatty acyl-CoA.

Reactions among these elements:
1. Dihydroxyacetone phosphate + NADH => Glycerol 3-phosphate + NAD; catalysed by Glycerol-3-phosphate dehydrogenase [NAD(+)], cytoplasmic (GPD1)
2. LysoPA(16:0/0:0) + Docosahexaenoyl-CoA => Coenzyme A + PA(16:0/22:6(4Z,7Z,10Z,13Z,16Z,19Z)); catalysed by 1-Acyl-sn-glycerol-3-phosphate acyltransferase (AGPAT1)
3. PA(16:0/22:6(4Z,7Z,10Z,13Z,16Z,19Z)) + Water => DG(16:0/22:6(4Z,7Z,10Z,13Z,16Z,19Z)/0:0) + Phosphate; catalysed by Phosphatidate phosphatase
4. DG(16:0/22:6(4Z,7Z,10Z,13Z,16Z,19Z)/0:0) + Erucoyl-CoA => TG(16:0/22:6(4Z,7Z,10Z,13Z,16Z,19Z)/22:1(13Z)) + Coenzyme A; catalysed by Diacylglycerol O-acyltransferase

Proteins:
Glycerol-3-phosphate dehydrogenase [NAD(+)], cytoplasmic (GPD1, Q5EA88)

Metabolites:
Coenzyme A; DG(16:0/22:6(4Z,7Z,10Z,13Z,16Z,19Z)/0:0); Dihydroxyacetone phosphate; Docosahexaenoyl-CoA; Erucoyl-CoA; Glycerol 3-phosphate; Hydrogen Ion; LysoPA(16:0/0:0); NAD; NADH; PA(16:0/22:6(4Z,7Z,10Z,13Z,16Z,19Z)); Phosphate; TG(16:0/22:6(4Z,7Z,10Z,13Z,16Z,19Z)/22:1(13Z)); Water

References:
PMID 16305752, PMID 16276094, PMID 11860120, PMID 19393038, PMID 11827942, PMID 12077321